160404.0 (lanl/friendlyNets): Amino sugar and nucleotide sugar metabolism
Organism: Anaerotignum lactatifermentans
9 reactions and 9 genes.
The model file names no subsystems; reactions are grouped by the subsystem or pathway that their identifiers have in BiGG, VMH, KEGG or MetaCyc, so a group may be only a fragment of its pathway.

1. CDPglucose 4,6-hydro-lyase (rxn01750_c0), EC 4.2.1.45
   CDP-glucose => CDP-4-dehydro-6-deoxy-D-glucose + H2O  (cytosol)
   Genes: SHK92336.1

2. UDP-N-acetylmuramate:NADP+ oxidoreductase (rxn02285_c0), EC 1.1.1.158, 1.3.1.98
   NADP + UDP-MurNAc <=> UDP-N-acetylglucosamine enolpyruvate + NADPH + H+  (cytosol)
   Genes: SHJ76300.1

3. Acetyl-CoA:D-glucosamine-1-phosphate N-acetyltransferase (rxn03638_c0), EC 2.3.1.157
   D-Glucosamine1-phosphate + Acetyl-CoA => N-Acetyl-D-glucosamine1-phosphate + CoA + H+  (cytosol)
   Genes: SHK70118.1 and SHK70118.1

4. UTP:N-acetyl-alpha-D-glucosamine-1-phosphate uridylyltransferase (rxn00293_c0), EC 2.7.7.23
   UTP + N-Acetyl-D-glucosamine1-phosphate => PPi + UDP-N-acetylglucosamine  (cytosol)
   Genes: SHK70118.1 and SHK70118.1

5. UDP-N-acetyl-D-glucosamine 2-epimerase (rxn00292_c0), EC 3.2.1.183, 5.1.3.14
   H2O + UDP-N-acetylglucosamine => N-Acetyl-D-mannosamine + UDP  (cytosol)
   Genes: SHJ63248.1

6. UDP-N-acetyl-D-glucosamine 2-epimerase (rxn00297_c0), EC 5.1.3.14
   UDP-N-acetylglucosamine <=> UDP-N-acetyl-D-mannosamine  (cytosol)
   Genes: SHJ63248.1

7. Phosphoenolpyruvate:UDP-N-acetyl-D-glucosamine 1-carboxyvinyl-transferase (rxn00461_c0), EC 2.5.1.7
   UDP-N-acetylglucosamine + Phosphoenolpyruvate => Phosphate + UDP-N-acetylglucosamine enolpyruvate  (cytosol)
   Genes: SHL15152.1 or SHL22208.1 or SHJ51665.1

8. UDP-N-acetyl-D-glucosamine 4-epimerase (rxn00295_c0), EC 5.1.3.2, 5.1.3.7
   UDP-N-acetylglucosamine => UDP-N-acetyl-D-galactosamine  (cytosol)

9. D-Glucosamine 1-phosphate 1,6-phosphomutase (rxn01485_c0), EC 5.4.2.10
   D-Glucosamine1-phosphate <=> D-Glucosamine phosphate  (cytosol)
   Genes: SHK09944.1 or SHK96179.1